# Integrated stress response (ISR) signaling pathway - Mycobacterium tuberculosis HKBS1
KEGG pathway mtq04156
Organism: Mycobacterium tuberculosis HKBS1 (Prokaryotes > Bacteria > Actinomycetota > Mycobacterium)
Projected from a reference pathway through KEGG orthologs, so not all of it need apply to this organism.
Class: Cellular Processes > Cell growth and death

Genes:
htpG (HKBS1_2425): heat shock protein 90 [K04079]
HKBS1_t07: tRNA-Met [K14230]
HKBS1_t24: tRNA-Met [K14230]
HKBS1_t38: tRNA-Met [K14230]
dnaK (HKBS1_0366): chaperone DnaK [K04043]
groEL2 (HKBS1_0457): 60 kDa chaperonin 2 GroEL2 [K04077; EC 5.6.1.7]
groEL1 (HKBS1_3618): 60 kDa chaperonin 1 GroEL1 [K04077; EC 5.6.1.7]
